Valine, leucine and isoleucine degradation in Thermoanaerobacter thermocopriae
Subsystem of KBase model GCF_000025645.1, a genome-scale metabolic model of Thermoanaerobacter thermocopriae. It holds 5 reactions and 2 genes.
The model file names no subsystems; reactions are grouped by the subsystem or pathway that their identifiers have in BiGG, VMH, KEGG or MetaCyc, so a group may be only a fragment of its pathway.

1. L-Isoleucine:2-oxoglutarate aminotransferase, EC 2.6.1.42
   2-Oxoglutarate + L-Isoleucine ⇌ L-Glutamate + 3MOP  (cytosol)
   Genes: THIT_RS04375

2. L-Valine:2-oxoglutarate aminotransferase, EC 2.6.1.42, 2.6.1.6
   2-Oxoglutarate + L-Valine ⇌ L-Glutamate + 3-Methyl-2-oxobutanoate  (cytosol)
   Genes: THIT_RS04375

3. L-Leucine:2-oxoglutarate aminotransferase, EC 2.6.1.42, 2.6.1.6, 2.6.1.67
   2-Oxoglutarate + L-Leucine ⇌ L-Glutamate + 4MOP  (cytosol)
   Genes: THIT_RS04375

4. L-leucine:NAD+ oxidoreductase(deaminating), EC 1.4.1.9
   H2O + NAD + L-Leucine ⇌ NADH + NH3 + H+ + 4MOP  (cytosol)
   Genes: THIT_RS09585

5. L-Valine:NAD+ oxidoreductase(deaminating), EC 1.4.1.-, 1.4.1.23, 1.4.1.9
   H2O + NAD + L-Valine ⇌ NADH + NH3 + H+ + 3-Methyl-2-oxobutanoate  (cytosol)
   Genes: THIT_RS09585